Path2Models BMID000000140667: Propanoate metabolism
Organism: Desulfotomaculum acetoxidans (strain ATCC 49208 / DSM 771 / VKM B-1644)
8 reactions and 12 genes.
The model assigns no subsystems; reactions are grouped by the KEGG pathway of their KEGG reaction, so a group may be only a fragment of its pathway. Arrows are two-way because the pipeline did not curate directions.

1. Acetyl-CoA:acetyl-CoA C-acetyltransferase, EC 2.3.1.16, 2.3.1.9
   CoA + acetoacetyl-CoA(4-) ⇌ 2 acetyl-CoA(4-)  (intracellular)
   Genes: Dtox_1701 or Dtox_3319
   KEGG R00238

2. Acetyl-CoA:carbon-dioxide ligase (ADP-forming), EC 6.4.1.2
   H(+) + malonyl-CoA(5-) + ADP + phosphate ⇌ acetyl-CoA(4-) + ATP + bicarbonate  (intracellular)
   Genes: Dtox_0812 or Dtox_0813 or Dtox_2602
   KEGG R00742

3. Propanoyl-CoA:carbon-dioxide ligase (ADP-forming), EC 6.4.1.3
   H(+) + (S)-methylmalonyl-CoA(5-) + ADP + phosphate ⇌ ATP + bicarbonate + propionyl-CoA(4-)  (intracellular)
   Genes: Dtox_1342
   KEGG R01859

4. propanoyl-CoA:phosphate propanoyltransferase, EC 2.3.1.8, 2.3.1.n10
   CoA + propanoyl phosphate ⇌ propionyl-CoA(4-) + phosphate  (intracellular)
   Genes: Dtox_1171
   KEGG R00921

5. (R)-Methylmalonyl-CoA CoA-carbonylmutase, EC 5.4.99.2
   succinyl-CoA(5-) ⇌ (R)-methylmalonyl-CoA(5-)  (intracellular)
   Genes: Dtox_1909 or Dtox_1910
   KEGG R00833

6. Methylmalonyl-CoA epimerase, EC 5.1.99.1
   (R)-methylmalonyl-CoA(5-) ⇌ (S)-methylmalonyl-CoA(5-)  (intracellular)
   Genes: Dtox_1341
   KEGG R02765

7. ATP:propanoate phosphotransferase, EC 2.7.2.1, 2.7.2.15
   ATP + propionate ⇌ propanoyl phosphate + ADP  (intracellular)
   Genes: Dtox_1170
   KEGG R01353

8. Propane-1,3-diol:NAD+ 1-oxidoreductase, EC 1.1.1.1, 1.1.1.202
   H(+) + NADH(2-) + propanal ⇌ propan-1-ol + NAD(+)  (intracellular)
   Genes: MetaCyc_GHUF_1756_MONOMER
   KEGG R02377

Genes: Dtox_1701, Dtox_3319, Dtox_1909, Dtox_1910, Dtox_1341, Dtox_1342, Dtox_0812, Dtox_0813, Dtox_2602, Dtox_1171, Dtox_1170, MetaCyc_GHUF_1756_MONOMER